A KEGG organism pathway
Organism: Enterobacter lignolyticus G5 (Prokaryotes > Bacteria > Enterobacteria > Pluralibacter)
The steps and any description are KEGG's general ones. This genome's genes are matched to them by orthology.

[Genes]
* AO703_05415: heat-shock protein Hsp90 [K04079]
* AO703_05730: tRNA-Met [K14230]
* AO703_06575: tRNA-Met [K14230]
* AO703_06595: tRNA-Met [K14230]
* AO703_17015: tRNA-Met [K14230]
* AO703_17020: tRNA-Met [K14230]
* AO703_18090: tRNA-Met [K14230]
* AO703_18770: tRNA-Met [K14230]
* dnaK (AO703_03375): molecular chaperone DnaK [K04043]
* groEL (AO703_01895): molecular chaperone GroEL [K04077; EC 5.6.1.7]
* AO703_11935: transporter [K07232; EC 4.3.2.7]

The pathway described above: Integrated stress response (ISR) signaling pathway - Enterobacter lignolyticus G5
KEGG pathway kle04156
Class: Cellular Processes > Cell growth and death
